AGORA2 Enterococcus faecium E0333: Plant polysaccharide degradation
Organism: Enterococcus faecium E0333
7 reactions and 3 genes.

- Arabinotriose + 2 Water → 3 L-arabinose in the extracellular space. arabinotriose arabinosidase (EC 3.2.1.55), encoded by OGG_RS16910 or OGG_RS16935.
- Water + Melibiose → D-Galactose + D-glucose in the cytosol. a-galactosidase (melibiose) (EC 3.2.1.22), encoded by OGG_RS08770.
- Water + Stachyose ⇌ D-Galactose + Raffinose in the cytosol. a-galactosidase (stachyose) (EC 3.2.1.22), encoded by OGG_RS08770.
- Water + Raffinose → D-Galactose + Sucrose in the cytosol. Raffinose galactohydrolase (EC 3.2.1.22), encoded by OGG_RS08770.
- 2 Water + Kestose (2 fru, 1 glc inulin-type fructo-oligosaccharide) → 2 D-Fructose + D-glucose in the extracellular space. Beta-2-1 fructan degradation, extracellular (EC 3.2.1.65), no gene assigned.
- 4 Water + Kestopentaose (4 fru, 1 glc inulin-type fructo-oligosaccharide) → 4 D-Fructose + D-glucose in the extracellular space. Beta-2-1 fructan degradation, extracellular (EC 3.2.1.65), no gene assigned.
- 3 Water + Kestotetraose (3 fru, 1 glc inulin-type fructo-oligosaccharide) → 3 D-Fructose + D-glucose in the extracellular space. Beta-2-1 fructan degradation, extracellular (EC 3.2.1.65), no gene assigned.